# Cardiolipin Biosynthesis CL(18:1(11Z)/22:5(7Z,10Z,13Z,16Z,19Z)/22:5(4Z,7Z,10Z,13Z,16Z)/22:6(4Z,7Z,10Z,13Z,16Z,19Z)) (SMP0070732, PW071748)

Organism: Mus musculus
Category: Metabolic

## Description
Cardiolipin (CL) is an important component of the inner mitochondrial membrane where it constitutes about 20% of the total lipid composition. It is essential for the optimal function of numerous enzymes that are involved in mitochondrial energy metabolism (Wikipedia). Cardiolipin biosynthesis occurs mainly in the mitochondria, but there also exists an alternative synthesis route for CDP-diacylglycerol that takes place in the endoplasmic reticulum. This second route may supplement this pathway. All membrane-localized enzymes are coloured dark green in the image. First, dihydroxyacetone phosphate (or glycerone phosphate) from glycolysis is used by the cytosolic enzyme glycerol-3-phosphate dehydrogenase [NAD(+)] to synthesize sn-glycerol 3-phosphate. Second, the mitochondrial outer membrane enzyme glycerol-3-phosphate acyltransferase esterifies an acyl-group to the sn-1 position of sn-glycerol 3-phosphate to form 1-acyl-sn-glycerol 3-phosphate (lysophosphatidic acid or LPA). Third, the enzyme 1-acyl-sn-glycerol-3-phosphate acyltransferase converts LPA into phosphatidic acid (PA or 1,2-diacyl-sn-glycerol 3-phosphate) by esterifying an acyl-group to the sn-2 position of the glycerol backbone. PA is then transferred to the inner mitochondrial membrane to continue cardiolipin synthesis. Fourth, magnesium-dependent phosphatidate cytidylyltransferase catalyzes the conversion of PA into CDP-diacylglycerol. Fifth, CDP-diacylglycerol--glycerol-3-phosphate 3-phosphatidyltransferase synthesizes phosphatidylglycerophosphate (PGP). Sixth, phosphatidylglycerophosphatase and protein-tyrosine phosphatase dephosphorylates PGP to form phosphatidylglycerol (PG). Last, cardiolipin synthase catalyzes the synthesis of cardiolipin by transferring a phosphatidyl group from a second CDP-diacylglycerol to PG. It requires a divalent metal cation cofactor.

## Reactions and transport
1. NADH + Dihydroxyacetone phosphate + Hydrogen Ion => NAD + Glycerol 3-phosphate; catalyst: Glycerol-3-phosphate dehydrogenase [NAD(+)], cytoplasmic (Gpd1)
2. Glycerol 3-phosphate + cis-Vaccenoyl-CoA => Coenzyme A + LPA(18:1(11Z)/0:0); catalyst: Glycerol-3-phosphate acyltransferase 1, mitochondrial (Gpam)
3. Clupanodonoyl-CoA + LPA(18:1(11Z)/0:0) => Coenzyme A + PA(18:1(11Z)/22:5(7Z,10Z,13Z,16Z,19Z)); catalyst: 1-acyl-sn-glycerol-3-phosphate acyltransferase epsilon (Agpat5)
4. Transport: PA(18:1(11Z)/22:5(7Z,10Z,13Z,16Z,19Z)) [Mitochondrial Outer Membrane] => PA(18:1(11Z)/22:5(7Z,10Z,13Z,16Z,19Z)) [Mitochondrial Inner Membrane]
5. Cytidine triphosphate + PA(18:1(11Z)/22:5(7Z,10Z,13Z,16Z,19Z)) => CDP-DG(18:1(11Z)/22:5(7Z,10Z,13Z,16Z,19Z)) + Pyrophosphate; catalyst: Phosphatidate cytidylyltransferase 2 (Cds2); EC 2.7.7.41
6. CDP-DG(18:1(11Z)/22:5(7Z,10Z,13Z,16Z,19Z)) + Glycerol 3-phosphate => Cytidine monophosphate + PGP(18:1(11Z)/22:5(7Z,10Z,13Z,16Z,19Z)); catalyst: CDP-diacylglycerol--glycerol-3-phosphate 3-phosphatidyltransferase, mitochondrial (Pgs1); EC 2.7.8.5
7. Water + PGP(18:1(11Z)/22:5(7Z,10Z,13Z,16Z,19Z)) => Phosphate + PG(18:1(11Z)/22:5(7Z,10Z,13Z,16Z,19Z)); catalyst: Phosphatidylglycerophosphatase and protein-tyrosine phosphatase 1 (Ptpmt1)
8. CDP-DG(22:5(4Z,7Z,10Z,13Z,16Z)/22:6(4Z,7Z,10Z,13Z,16Z,19Z)) + PG(18:1(11Z)/22:5(7Z,10Z,13Z,16Z,19Z)) => Cytidine monophosphate + CL(18:1(11Z)/22:5(7Z,10Z,13Z,16Z,19Z)/22:5(4Z,7Z,10Z,13Z,16Z)/22:6(4Z,7Z,10Z,13Z,16Z,19Z)); catalyst: Cardiolipin synthase (CMP-forming) (Crls1)

## Linked pathways
Glycolysis via Dihydroxyacetone phosphate

## Proteins
Glycerol-3-phosphate acyltransferase 1, mitochondrial (Gpam, Q61586); Phosphatidylglycerophosphatase and protein-tyrosine phosphatase 1 (Ptpmt1, Q66GT5); CDP-diacylglycerol--glycerol-3-phosphate 3-phosphatidyltransferase, mitochondrial (Pgs1, Q8BHF7); Phosphatidate cytidylyltransferase 2 (Cds2, Q99L43); 1-acyl-sn-glycerol-3-phosphate acyltransferase epsilon (Agpat5, Q9D1E8); Cardiolipin synthase (CMP-forming) (Crls1, Q80ZM8); Glycerol-3-phosphate dehydrogenase [NAD(+)], cytoplasmic (Gpd1, P13707)

## Metabolites
CDP-DG(18:1(11Z)/22:5(7Z,10Z,13Z,16Z,19Z)); CDP-DG(22:5(4Z,7Z,10Z,13Z,16Z)/22:6(4Z,7Z,10Z,13Z,16Z,19Z)); CL(18:1(11Z)/22:5(7Z,10Z,13Z,16Z,19Z)/22:5(4Z,7Z,10Z,13Z,16Z)/22:6(4Z,7Z,10Z,13Z,16Z,19Z)); Clupanodonoyl-CoA; Coenzyme A; Cytidine monophosphate; Cytidine triphosphate; Dihydroxyacetone phosphate; Glycerol 3-phosphate; Hydrogen Ion; LPA(18:1(11Z)/0:0); NAD; NADH; PA(18:1(11Z)/22:5(7Z,10Z,13Z,16Z,19Z)); PG(18:1(11Z)/22:5(7Z,10Z,13Z,16Z,19Z)); PGP(18:1(11Z)/22:5(7Z,10Z,13Z,16Z,19Z)); Phosphate; Pyrophosphate; Water; cis-Vaccenoyl-CoA